Cardiolipin Biosynthesis CL(20:4(5Z,8Z,11Z,14Z)/20:2(11Z,14Z)/22:5(4Z,7Z,10Z,13Z,16Z)/22:6(4Z,7Z,10Z,13Z,16Z,19Z)) (SMP0713302)

Organism: Rattus norvegicus
Category: Metabolite Pathway / Metabolic

Description
Cardiolipin (CL) is an important component of the inner mitochondrial membrane where it constitutes about 20% of the total lipid composition. It is essential for the optimal function of numerous enzymes that are involved in mitochondrial energy metabolism (Wikipedia). Cardiolipin biosynthesis occurs mainly in the mitochondria, but there also exists an alternative synthesis route for CDP-diacylglycerol that takes place in the endoplasmic reticulum. This second route may supplement this pathway. All membrane-localized enzymes are coloured dark green in the image. First, dihydroxyacetone phosphate (or glycerone phosphate) from glycolysis is used by the cytosolic enzyme glycerol-3-phosphate dehydrogenase [NAD(+)] to synthesize sn-glycerol 3-phosphate. Second, the mitochondrial outer membrane enzyme glycerol-3-phosphate acyltransferase esterifies an acyl-group to the sn-1 position of sn-glycerol 3-phosphate to form 1-acyl-sn-glycerol 3-phosphate (lysophosphatidic acid or LPA). Third, the enzyme 1-acyl-sn-glycerol-3-phosphate acyltransferase converts LPA into phosphatidic acid (PA or 1,2-diacyl-sn-glycerol 3-phosphate) by esterifying an acyl-group to the sn-2 position of the glycerol backbone. PA is then transferred to the inner mitochondrial membrane to continue cardiolipin synthesis. Fourth, magnesium-dependent phosphatidate cytidylyltransferase catalyzes the conversion of PA into CDP-diacylglycerol. Fifth, CDP-diacylglycerol--glycerol-3-phosphate 3-phosphatidyltransferase synthesizes phosphatidylglycerophosphate (PGP). Sixth, phosphatidylglycerophosphatase and protein-tyrosine phosphatase dephosphorylates PGP to form phosphatidylglycerol (PG). Last, cardiolipin synthase catalyzes the synthesis of cardiolipin by transferring a phosphatidyl group from a second CDP-diacylglycerol to PG. It requires a divalent metal cation cofactor.

References
PMID 15057822, PMID 22673903, PMID 15489334, PMID 15632090